Galactose metabolism in Dialister succinatiphilus (metagenomic species pangenome msp_0383)
Subsystem of Gut microbiome atlas model msp_0383, a genome-scale metabolic model of Dialister succinatiphilus (metagenomic species pangenome msp_0383). It holds 17 reactions.
The model file names no subsystems; reactions are grouped by the subsystem or pathway that their identifiers have in BiGG, VMH, KEGG or MetaCyc, so a group may be only a fragment of its pathway.

1. UDPglucose 4-epimerase, EC 5.1.3.2
   UDP-glucose ⇌ UDP-galactose  (cytosol)

2. UDPglucose:alpha-D-galactose-1-phosphate uridylyltransferase, EC 2.7.7.12
   UDP-glucose + D-Galactose 1-phosphate ⇌ UDP-galactose + Glucose-1-phosphate  (cytosol)

3. Galactosylglycerol galactohydrolase, EC 3.2.1.22
   H2O + Galactosylglycerol → Glycerol + Galactose  (cytosol)

4. D-Galactose:NAD+ 1-oxidoreductase, EC 1.1.1.21
   NADH + H+ + Galactose ⇌ NAD + Dulcose  (cytosol)

5. D-Galactose:NADP+ 1-oxidoreductase, EC 1.1.1.21
   NADPH + H+ + Galactose ⇌ NADP + Dulcose  (cytosol)

6. 1-alpha-D-Galactosyl-myo-inositol galactohydrolase, EC 3.2.1.22
   H2O + Galactinol → Galactose + L-Inositol  (cytosol)

7. Epimelibiose galactohydrolase, EC 3.2.1.22
   H2O + Epimelibiose → Galactose + D-Mannose  (cytosol)

8. Melibiitol galactohydrolase, EC 3.2.1.22
   H2O + Melibiitol → Galactose + Sorbitol  (cytosol)

9. ATP:D-tagatose-6-phosphate 1-phosphotransferase, EC 2.7.1.11, 2.7.1.144, 2.7.1.145, 2.7.1.56
   ATP + D-Tagatose 6-phosphate → ADP + D-Tagatose 1,6-biphosphate  (cytosol)

10. ITP:D-Tagatose 6-phosphate 1-phosphotransferase, EC 2.7.1.11
   ITP + D-Tagatose 6-phosphate ⇌ IDP + D-Tagatose 1,6-biphosphate  (cytosol)

11. CTP:D-Tagatose 6-phosphate 1-phosphotransferase, EC 2.7.1.11
   CTP + D-Tagatose 6-phosphate → CDP + D-Tagatose 1,6-biphosphate  (cytosol)

12. UTP:D-Tagatose 6-phosphate 1-phosphotransferase, EC 2.7.1.11
   UTP + D-Tagatose 6-phosphate → UDP + D-Tagatose 1,6-biphosphate  (cytosol)

13. a-galactosidase (stachyose), EC 3.2.1.22
   H2O + Stachyose → Galactose + Melitose  (cytosol)

14. Raffinose galactohydrolase, EC 3.2.1.22
   H2O + Melitose → Sucrose + Galactose  (cytosol)

15. alpha-D-Glucoside glucohydrolase, EC 3.2.1.20, 3.2.1.26, 3.2.1.48
   H2O + Sucrose → D-Glucose + D-Fructose  (cytosol)

16. rxn03838, EC 3.2.1.22
   H2O + Manninotriose → Galactose + Melibiose  (cytosol)

17. alpha-D-Glucoside glucohydrolase, EC 3.2.1.20, 3.2.1.22
   H2O + Melibiose → D-Glucose + Galactose  (cytosol)